Biosynthesis of vancomycin group antibiotics in Haemophilus influenzae F3047
Subsystem of Path2Models BMID000000141952, a genome-scale metabolic model of Haemophilus influenzae F3047. It holds 1 reaction and 2 genes.
The model assigns no subsystems; reactions are grouped by the KEGG pathway of their KEGG reaction, so a group may be only a fragment of its pathway. Arrows are two-way because the pipeline did not curate directions.

1. dTDPglucose 4,6-hydro-lyase, EC 4.2.1.46
   H2O + dTDP-4-dehydro-6-deoxy-alpha-D-glucose <=> dTDP-alpha-D-glucose  (intracellular)
   Genes: HICON_05290 or MetaCyc_GJ9O_252_MONOMER

Genes: HICON_05290, MetaCyc_GJ9O_252_MONOMER